One subsystem of iMK_draft06 (jdtibochab/sensitivityAnalysis), a genome-scale metabolic model of an organism or community that the file does not name: 7 reactions and 13 genes.
The model file names no subsystems; reactions are grouped by the subsystem or pathway that their identifiers have in BiGG, VMH, KEGG or MetaCyc, so a group may be only a fragment of its pathway.

reaction | equation | compartment | EC | gene rule | PMID
Urease, mitochondria | 2 H+ + H2O + Urea CH4N2O → 2 Ammonium + CO2 | mitochondria | 6.3.4.6 | CylT004761-RA or CylT007408-RA or CylT010832-RA or CylT027817-RA or CylT027818-RA or CylT029379-RA | -
Nitrite reductase (NADPH), chloroplast | 5 H+ + 3 NADPH + Nitrite → Ammonium + 2 H2O + 3 NADP+ | chloroplast | - | CylT003420-RA | -
Glutamate dehydrogenase (NADP), mitochondrial | 2-Oxoglutarate + Ammonium + H+ + NADPH ⇌ H2O + L-Glutamate + NADP+ | mitochondria | 1.4.1.13, 1.4.1.3, 1.4.1.4 | CylT009682-RA | -
Nitric oxide dioxygenase | NADH + 2 O2 + 2 Nitric oxide → H+ + NAD+ + 2 Nitrate | cytosol | 1.14.12.17 | CylT026534-RA | -
Nitrate reductase (NADH) | H+ + NADH + Nitrate → H2O + NAD+ + Nitrite | cytosol | 1.7.1.1, 1.7.1.2 | CylT009463-RA or CylT021654-RA or CylT024278-RA | -
Nitrite reductase (ferredoxin) | 8 H+ + Nitrite + 6 Reduced ferredoxin → Ammonium + 2 H2O + 6 Oxidized ferredoxin | cytosol | - | CylT014170-RA | -
Nitric oxide dioxygenase | NADPH + 2 O2 + 2 Nitric oxide → H+ + NADP+ + 2 Nitrate | cytosol | 1.14.12.17 | CylT026534-RA | -

Subsystem: Nitrogen metabolism